The Consensus Genome-Scale Metabolic Model of Yeast (hongzhonglu/digital_cell_course): Tyrosine metabolism
Organism: Saccharomyces cerevisiae S288C
9 reactions and 7 genes.

- H+ + indol-3-ylacetaldehyde + NADH -> NAD + tryptophol in the cytoplasm. aldehyde dehydrogenase (tryptophol, NAD) (EC 1.1.1.-, 1.1.1.1, 1.1.1.284), encoded by ADH5 or SFA1 or ADH1. PMID 12702265.
- H+ + indol-3-ylacetaldehyde + NADH -> NAD + tryptophol in the mitochondrion. aldehyde dehydrogenase (tryptophol, NAD) (EC 1.1.1.1), encoded by ADH4 or ADH3. PMID 12499363.
- 3-(4-hydroxyphenyl)pyruvate + L-glutamate <-> 2-oxoglutarate + L-tyrosine in the cytoplasm. tyrosine transaminase (EC 2.6.1.39, 2.6.1.57), encoded by ARO8. PMID 9491082, 9491083.
- 3-(4-hydroxyphenyl)pyruvate + L-glutamate -> 2-oxoglutarate + L-tyrosine in the peroxisome. tyrosine transaminase (EC 2.6.1.1), encoded by AAT2.
- H2O + O(4)-phospho-L-tyrosine -> L-tyrosine + phosphate in the cytoplasm. acid phosphatase / phosphotransferase, no gene assigned. added after the Biolog update (PR #149); rhea:30863;O(4)-phospho-L-tyrosine_P Source
- 3-(4-hydroxyphenyl)pyruvate + oxygen -> CO2 + homogentisate in the cytoplasm. 4-Hydroxyphenylpyruvate:oxygen oxidoreductase (hydroxylating,decarboxylating) (EC 1.13.11.27), no gene assigned. added after the Biolog update (PR #149); rhea:16189;L-tyrosine_N Source
- oxygen + homogentisate -> H+ + 4-maleylacetoacetate in the cytoplasm. Homogentisate:oxygen 1,2-oxidoreductase (decyclizing) (EC 1.13.11.5), no gene assigned. added after the Biolog update (PR #149); rhea:15449;L-tyrosine_N Source
- 4-maleylacetoacetate -> 4-fumarylacetoacetate in the cytoplasm. 4-Maleylacetoacetate cis-trans-isomerase (EC 5.2.1.2), no gene assigned. added after the Biolog update (PR #149); rhea:14817;L-tyrosine_N Source
- H2O + 4-fumarylacetoacetate -> fumarate + H+ + acetoacetate in the cytoplasm. 4-fumarylacetoacetate fumarylhydrolase (EC 3.7.1.2), no gene assigned. added after the Biolog update (PR #149); rhea:10244;L-tyrosine_N Source

Genes: ADH5, SFA1, ADH1, ADH4, ADH3, ARO8, AAT2